Cardiolipin Biosynthesis CL(a-13:0/i-17:0/a-17:0/i-22:0) (SMP0046938, PW047844)

Organism: Homo sapiens
Category: Disease

Summary
Cardiolipin (CL) is an important component of the inner mitochondrial membrane where it constitutes about 20% of the total lipid composition. It is essential for the optimal function of numerous enzymes that are involved in mitochondrial energy metabolism. (Wikipedia) Cardiolipin biosynthesis occurs mainly in the mitochondria, but there also exists an alternative synthesis route for CDP-diacylglycerol that takes place in the endoplasmic reticulum. This second route may supplement this pathway. All membrane-localized enzymes are coloured dark green in the image. First, dihydroxyacetone phosphate (or glycerone phosphate) from glycolysis is used by the cytosolic enzyme glycerol-3-phosphate dehydrogenase [NAD(+)] to synthesize sn-glycerol 3-phosphate. Second, the mitochondrial outer membrane enzyme glycerol-3-phosphate acyltransferase esterifies an acyl-group to the sn-1 position of sn-glycerol 3-phosphate to form 1-acyl-sn-glycerol 3-phosphate (lysophosphatidic acid or LPA). Third, the enzyme 1-acyl-sn-glycerol-3-phosphate acyltransferase converts LPA into phosphatidic acid (PA or 1,2-diacyl-sn-glycerol 3-phosphate) by esterifying an acyl-group to the sn-2 position of the glycerol backbone. PA is then transferred to the inner mitochondrial membrane to continue cardiolipin synthesis. Fourth, magnesium-dependent phosphatidate cytidylyltransferase catalyzes the conversion of PA into CDP-diacylglycerol. Fifth, CDP-diacylglycerol--glycerol-3-phosphate 3-phosphatidyltransferase synthesizes phosphatidylglycerophosphate (PGP). Sixth, phosphatidylglycerophosphatase and protein-tyrosine phosphatase dephosphorylates PGP to form phosphatidylglycerol (PG). Last, cardiolipin synthase catalyzes the synthesis of cardiolipin by transferring a phosphatidyl group from a second CDP-diacylglycerol to PG. It requires a divalent metal cation cofactor. Newly synthesized cardiolipins undergo remodeling, a process carried out by the enzyme tafazzin. A mutated tafazzin gene disrupts this post-synthetic remodeling and causes Barth syndrome (BTHS), an X-linked human disease (PMID: 16973164). BTHS patients seem to lack acyl specificity and consequently, many potential cardiolipin species can exist (PMID: 16226238).

Reactions
1. NADH + Dihydroxyacetone phosphate + Hydrogen Ion => NAD + Glycerol 3-phosphate; catalysed by Glycerol-3-phosphate dehydrogenase [NAD(+)], cytoplasmic (GPD1)
2. Anteisotridecanoyl-CoA + Glycerol 3-phosphate => Coenzyme A + LPA(a-13:0/0:0); catalysed by Glycerol-3-phosphate acyltransferase 1, mitochondrial (GPAM)
3. Isoheptadecanoyl-CoA + LPA(a-13:0/0:0) => Coenzyme A + PA(a-13:0/i-17:0); catalysed by 1-acyl-sn-glycerol-3-phosphate acyltransferase epsilon (AGPAT5)
4. Cytidine triphosphate + PA(a-13:0/i-17:0) => CDP-DG(a-13:0/i-17:0) + Pyrophosphate; catalysed by Phosphatidate cytidylyltransferase 2 (CDS2); EC 2.7.7.41
5. CDP-DG(a-13:0/i-17:0) + Glycerol 3-phosphate => Cytidine monophosphate + PGP(a-13:0/i-17:0); catalysed by CDP-diacylglycerol--glycerol-3-phosphate 3-phosphatidyltransferase, mitochondrial (PGS1); EC 2.7.8.5
6. Water + PGP(a-13:0/i-17:0) => Phosphate + PG(a-13:0/i-17:0); catalysed by Phosphatidylglycerophosphatase and protein-tyrosine phosphatase 1 (PTPMT1)
7. CDP-DG(a-17:0/i-22:0) + PG(a-13:0/i-17:0) => Cytidine monophosphate + CL(a-13:0/i-17:0/a-17:0/i-22:0); catalysed by Cardiolipin synthase (CRLS1)

Linked pathways
Glycolysis via Dihydroxyacetone phosphate

Proteins
Phosphatidate cytidylyltransferase 2 (CDS2, O95674); Cardiolipin synthase (CRLS1, Q9UJA2); CDP-diacylglycerol--glycerol-3-phosphate 3-phosphatidyltransferase, mitochondrial (PGS1, Q32NB8); Glycerol-3-phosphate acyltransferase 1, mitochondrial (GPAM, Q9HCL2); Glycerol-3-phosphate dehydrogenase [NAD(+)], cytoplasmic (GPD1, P21695); Phosphatidylglycerophosphatase and protein-tyrosine phosphatase 1 (PTPMT1, Q8WUK0); 1-acyl-sn-glycerol-3-phosphate acyltransferase epsilon (AGPAT5, Q9NUQ2)

Metabolites
Anteisotridecanoyl-CoA; CDP-DG(a-13:0/i-17:0); CDP-DG(a-17:0/i-22:0); CL(a-13:0/i-17:0/a-17:0/i-22:0); Coenzyme A; Cytidine monophosphate; Cytidine triphosphate; Dihydroxyacetone phosphate; Glycerol 3-phosphate; Hydrogen Ion; Isoheptadecanoyl-CoA; LPA(a-13:0/0:0); NAD; NADH; PA(a-13:0/i-17:0); PG(a-13:0/i-17:0); PGP(a-13:0/i-17:0); Phosphate; Pyrophosphate; Water

References
PMID 16678169, PMID 21173190, PMID 22409430, PMID 18238778, PMID 16460752, PMID 24549054, PMID 7772607, PMID 14702039, PMID 17974005